Organism: Dialister succinatiphilus YIT 11850
Category: Metabolite Pathway / Metabolic
Propagated by homology from SMP0002093

Description:
NAD kinase is required for converting NAD to NADP in various organisms such as groups of archaea, eubacteria and eukaryotes. For example, NAD kinase has shown its important role for the growth in Salmonella enterica and the importance in E.coli. NADP can be converted back to NAD via facilitation of alkaline phosphatase with water (hydroxylation).

Pathway: NAD Phosphorylation and Dephosphorylation (SMP0359932)